One subsystem of EMBL GEMs Xanthomonas massiliensis SN8, a genome-scale metabolic model of Xanthomonas massiliensis SN8: 16 reactions and 16 genes.
The model file names no subsystems; reactions are grouped by the subsystem or pathway that their identifiers have in BiGG, VMH, KEGG or MetaCyc, so a group may be only a fragment of its pathway.

- ATP + Alpha-D-Ribose 5-phosphate ⇌ AMP + H+ + 5-Phospho-alpha-D-ribose 1-diphosphate in the cytosol. Phosphoribosylpyrophosphate synthetase (EC 2.7.6.1), encoded by WP_066098853.1.
- ATP + 5-Phospho-alpha-D-ribose 1-diphosphate → Diphosphate + 1-(5-Phosphoribosyl)-ATP in the cytosol. ATP phosphoribosyltransferase (EC 2.4.2.17), encoded by WP_066095414.1.
- H2O + 1-(5-Phosphoribosyl)-ATP → H+ + Diphosphate + 1-(5-Phosphoribosyl)-AMP in the cytosol. Phosphoribosyl-ATP pyrophosphatase (EC 3.6.1.31), encoded by WP_066095438.1.
- H2O + 1-(5-Phosphoribosyl)-AMP → 1-(5-Phosphoribosyl)-5-[(5-phosphoribosylamino)methylideneamino]imidazole-4-carboxamide in the cytosol. Phosphoribosyl-AMP cyclohydrolase (EC 3.5.4.19), encoded by WP_066095438.1.
- 1-(5-Phosphoribosyl)-5-[(5-phosphoribosylamino)methylideneamino]imidazole-4-carboxamide ⇌ 5-[(5-phospho-1-deoxyribulos-1-ylamino)methylideneamino]-1-(5-phosphoribosyl)imidazole-4-carboxamide in the cytosol. 1-(5-phosphoribosyl)-5-[(5-phosphoribosylamino)methylideneamino)imidazole-4-carboxamide isomerase (EC 5.3.1.16), encoded by WP_066095433.1.
- L-Glutamine + 5-[(5-phospho-1-deoxyribulos-1-ylamino)methylideneamino]-1-(5-phosphoribosyl)imidazole-4-carboxamide → 5-Amino-1-(5-Phospho-D-ribosyl)imidazole-4-carboxamide + D-erythro-1-(Imidazol-4-yl)glycerol 3-phosphate + L-Glutamate + H+ in the cytosol. Imidazole-glycerol-3-phosphate synthase (EC 4.1.3.-), encoded by WP_066095430.1 and WP_066095435.1.
- D-erythro-1-(Imidazol-4-yl)glycerol 3-phosphate → H2O + 3-(Imidazol-4-yl)-2-oxopropyl phosphate in the cytosol. Imidazoleglycerol-phosphate dehydratase (EC 4.2.1.19), encoded by WP_066095427.1.
- L-Glutamate + 3-(Imidazol-4-yl)-2-oxopropyl phosphate → 2-Oxoglutarate + L-Histidinol phosphate in the cytosol. Histidinol-phosphate transaminase (EC 2.6.1.9), encoded by WP_066095424.1 or WP_078059486.1.
- H2O + L-Histidinol phosphate → L-Histidinol + Phosphate in the cytosol. Histidinol-phosphatase (EC 3.1.3.15), encoded by WP_066095427.1 or WP_066097379.1.
- H2O + L-Histidinol + 2 NAD+ → 3 H+ + L-Histidine + 2 NADH in the cytosol. Histidinol dehydrogenase (EC 1.1.1.23), encoded by WP_066095418.1.
- L-Histidine → Ammonium + Urocanate in the cytosol. Histidase r (EC 4.3.1.3), encoded by WP_066095817.1.
- H2O + Urocanate → 4-Imidazolone-5-propanoate in the cytosol. Urocanase (EC 4.2.1.49), encoded by WP_066095822.1.
- H2O + 4-Imidazolone-5-propanoate → H+ + N-Formimidoyl-L-glutamate in the cytosol. Imidazolonepropionase (EC 3.5.2.7), encoded by WP_066095815.1.
- H+ + H2O + N-Formimidoyl-L-glutamate → L-Glutamate + Formamide in the cytosol. Formimidoylglutamase (EC 3.5.3.8), no gene assigned.
- 2 H+ + H2O + N-Formimidoyl-L-glutamate → Ammonia + N-Formyl-L-glutamate in the cytosol. FORGLUIH (EC 3.5.3.13), encoded by WP_066095812.1.
- H2O + N-Formyl-L-glutamate → Formate + L-Glutamate + 2 H+ in the cytosol. N-Formyl-L-glutamate amidohydrolase (EC 3.5.1.68), encoded by WP_066095820.1.

Subsystem: Histidine metabolism